Path2Models BMID000000142589: Fatty acid degradation
Organism: Streptococcus dysgalactiae subsp. equisimilis AC-2713
11 reactions and 6 genes.
The model assigns no subsystems; reactions are grouped by the KEGG pathway of their KEGG reaction, so a group may be only a fragment of its pathway. Arrows are two-way because the pipeline did not curate directions.

reaction | equation | compartment | EC | gene rule | PMID
MNXR2899_i: (S)-3-Hydroxybutanoyl-CoA:NAD+ oxidoreductase | H(+) + NADH(2-) + acetoacetyl-CoA(4-) <-> (S)-3-hydroxybutanoyl-CoA(4-) + NAD(+) | intracellular | 1.1.1.157, 1.1.1.211, 1.1.1.35 | SDSE_1752 | -
MNXR2901_i: (S)-hydroxyhexanoyl-CoA:NAD+ oxidoreductase | H(+) + NADH(2-) + 3-oxohexanoyl-CoA <-> (S)-3-hydroxyhexanoyl-CoA + NAD(+) | intracellular | 1.1.1.211, 1.1.1.35 | SDSE_1752 | -
MNXR2902_i: (S)-hydroxyoctanoyl-CoA:NAD+ oxidoreductase | H(+) + NADH(2-) + 3-oxooctanoyl-CoA <-> (S)-3-hydroxyoctanoyl-CoA + NAD(+) | intracellular | 1.1.1.211, 1.1.1.35 | SDSE_1752 | -
MNXR2903_i: (S)-hydroxydecanoyl-CoA:NAD+ oxidoreductase | H(+) + NADH(2-) + 3-oxodecanoyl-CoA <-> (S)-3-hydroxydecanoyl-CoA + NAD(+) | intracellular | 1.1.1.211, 1.1.1.35 | SDSE_1752 | -
MNXR2904_i: (S)-3-hydroxydodecanoyl-CoA:NAD+ oxidoreductase | H(+) + NADH(2-) + 3-oxolauroyl-CoA <-> (S)-3-hydroxylauroyl-CoA + NAD(+) | intracellular | 1.1.1.211, 1.1.1.35 | SDSE_1752 | -
MNXR5765_i: primary_alcohol:NAD+ oxidoreductase | H(+) + NADH(2-) + aldehyde <-> NAD(+) + a primary alcohol | intracellular | 1.1.1.1, 1.1.1.71 | SDSE_0066 or SDSE_0067 | -
MNXR2905_i: (S)-3-Hydroxytetradecanoyl-CoA:NAD+ oxidoreductase | H(+) + NADH(2-) + 3-oxotetradecanoyl-CoA <-> (S)-3-hydroxytetradecanoyl-CoA + NAD(+) | intracellular | 1.1.1.211, 1.1.1.35 | SDSE_1752 | -
MNXR2906_i: (S)-3-Hydroxyhexadecanoyl-CoA:NAD+ oxidoreductase | H(+) + NADH(2-) + 3-oxopalmitoyl-CoA(4-) <-> NAD(+) + (S)-3-hydroxypalmitoyl-CoA | intracellular | 1.1.1.211, 1.1.1.35 | SDSE_1752 | -
MNXR343_i: butanoyl-CoA:acetyl-CoA C-butanoyltransferase | CoA + 3-oxohexanoyl-CoA <-> acetyl-CoA(4-) + butanoyl-CoA | intracellular | 2.3.1.155, 2.3.1.16, 2.3.1.9 | SDSE_0591 or SDSE_1795 | -
MNXR341_i: Acetyl-CoA:acetyl-CoA C-acetyltransferase | CoA + acetoacetyl-CoA(4-) <-> 2 acetyl-CoA(4-) | intracellular | 2.3.1.16, 2.3.1.9 | SDSE_0591 or SDSE_1795 | -
MNXR2003_i: Palmitate:CoA ligase (AMP-forming) | diphosphate(3-) + AMP + palmitoyl-CoA <-> palmitate + CoA + ATP | intracellular | 6.2.1.12, 6.2.1.3 | SDSE_0592 | -